Terpenoid backbone biosynthesis in Limosilactobacillus reuteri
Subsystem of Lactobacillus reuteri strain KLR3003 (Tjmoutinho/Lactobacillus), a genome-scale metabolic model of Limosilactobacillus reuteri. It holds 9 reactions and 8 genes.
The model file names no subsystems; reactions are grouped by the subsystem or pathway that their identifiers have in BiGG, VMH, KEGG or MetaCyc, so a group may be only a fragment of its pathway.

1. ATP:(R)-mevalonate 5-phosphotransferase (rxn01607_c), EC 2.7.1.36
   ATP + Mevalonic acid <-> ADP + H+ + 5-phosphomevalonate  (cytosol)
   Genes: 1598_._300_._peg_._975 or 1598_._300_._peg_._982

2. ATP:(R)-5-phosphomevalonate phosphotransferase (rxn02322_c), EC 2.7.4.2
   ATP + H+ + 5-phosphomevalonate <-> ADP + 5-diphosphomevalonate  (cytosol)
   Genes: 1598_._300_._peg_._977

3. ATP:(R)-5-diphosphomevalonate carboxy-lyase (adding ATP; isopentenyl-diphosphate-forming) (rxn00829_c), EC 4.1.1.33
   ATP + 5-diphosphomevalonate -> ADP + Phosphate + CO2 + Isopentenyldiphosphate  (cytosol)
   Genes: 1598_._300_._peg_._976

4. Isopentenyl-diphosphate delta3-delta2-isomerase (rxn00830_c), EC 5.3.3.2
   Isopentenyldiphosphate <-> DMAPP  (cytosol)
   Genes: 1598_._300_._peg_._978

5. Dimethylallyl-diphosphate:isopentenyl-diphosphate (rxn01213_c), EC 2.5.1.1
   Isopentenyldiphosphate + DMAPP -> PPi + H+ + Geranyldiphosphate  (cytosol)
   Genes: 1598_._300_._peg_._1935

6. Geranyl-diphosphate:isopentenyl-diphosphate geranyltrans-transferase (rxn01466_c), EC 2.5.1.10
   Isopentenyldiphosphate + Geranyldiphosphate -> PPi + H+ + Farnesyldiphosphate  (cytosol)
   Genes: 1598_._300_._peg_._1935 or 1598_._300_._peg_._1935

7. Undecaprenyl diphosphate synthase (rxn09345_c), EC 2.5.1.31
   8 Isopentenyldiphosphate + Farnesyldiphosphate <-> 8 PPi + 8 H+ + Bactoprenyl diphosphate  (cytosol)
   Genes: 1598_._300_._peg_._549

8. (2E,6E)-farnesyl-diphosphate:isopentenyl-diphosphate farnesyltranstransferase (adding 3 isopentenyl units) (rxn13477_c), EC 2.5.1.83
   3 Isopentenyldiphosphate + Farnesyldiphosphate -> 3 PPi + 3 H+ + all-trans-Hexaprenyl diphosphate  (cytosol)

9. (R)-Mevalonate:NAD+ oxidoreductase (CoA-acetylating) (rxn01500_c), EC 1.1.1.88
   2 NAD + CoA + Mevalonic acid <-> 2 NADH + 2 H+ + HMG-CoA  (cytosol)
   Genes: 1598_._300_._peg_._1872

Genes: 1598_._300_._peg_._978, 1598_._300_._peg_._976, 1598_._300_._peg_._975, 1598_._300_._peg_._982, 1598_._300_._peg_._1872, 1598_._300_._peg_._1935, 1598_._300_._peg_._977, 1598_._300_._peg_._549